Exchange and demand reactions in Nostoc punctiforme
Subsystem of Nostoc-punctiforme (paromita98/RECONSTRUCTION-OF-GENOME-SCALE-METABOLIC-MODEL), a genome-scale metabolic model of Nostoc punctiforme. It holds 171 reactions.

Boundary reactions, extracellular space, both ways: Phosphate; Mn2+; Zn2+; Sulfate; Co2+; Nitrate; fe3; H+; Na+; NH3; Ca2+; Cu2+; Fe2+; K+; Molybdate; Cl-; Mg; H2O; CO2; O2.

Boundary reactions, extracellular space, leaves the system: L-Glutamate; D-Glucose; Heme; L-Lysine; L-Aspartate; L-Arginine; L-Glutamine; Ornithine; Urea; Choline; D-Ribose; L-Leucine; Galactose; Putrescine; L-Histidine; L-Proline; Xylose; L-Valine; L-Threonine; Maltose; Taurine; L-Arabinose; Ni2+; Spermidine; H2S2O3; L-Isoleucine; Carnitine; BET; Ferrichrome; crotonobetaine; Cytidine; Guanosine; L-Malate; L-Methionine; L-Cysteine; Inosine; Adenosine; Pyruvate; Acetate; Arsenite; Cd2+; Formate; D-Fructose; Fumarate; GLUM; L-Inositol; LACT; Amylotriose; D-Mannose; Nitrite; Propionate; Puromycin; L-Rhamnose; Succinate; D-Galacturonate; Xanthosine; L-Fucose; L-Alanine; L-Asparagine; Cyanate; Deoxyguanosine; Decanoate; ddca; Myristic acid; tetradecenoate; Palmitate; hexadecenoate; ocdca; octadecenoate; Hexanoate; octanoate; Hg2+; Maltotetraose; TRHL; Thiamin; Sucrose; Pb; 4-Hydroxyphenylacetate; D-Arabinose; CoA; Maltoheptaose; Glycine; L-Serine; Maltodextrin; Benzoate; Glycerol; Xylitol; D-Mannitol; CELB; NADP; mql7; Menaquinone 7; methymenaquinol 7; methylmenaquinone 7; GABA; Stachyose; Oxalate; Deoxycholate; beta-Lactose; Lacto-N-biose; starch (n=27, 3xalpha1-6, 23xalpha1-4)-e0; Maltotridecaose-e0; Maltoundecaose-e0; Maltooctaose-e0; Maltohexaose-e0; starch (n=19, 3xalpha1-6, 15xalpha1-4)-e0; Cholate; 3alpha,12alpha-Dihydroxy-7-oxo-5beta-cholanate; Ursocholate; (5beta,7alpha,12alpha)-7,12-dihydroxy-3-oxocholan-24-oate; (3beta,5beta,7alpha,12alpha)-3,7,12-trihydroxycholan-24-oate; Chenodiol; (3alpha,5beta)-3-hydroxy-7-oxocholan-24-oate; Ursodiol; Glycogen; 5-Methylthio-D-ribose; (R)-1,2-Propanediol; 1,2-Propanediol; Acetaldehyde; HCN; DMSO; Methyl sulfide; Ethanol; Formaldehyde; D-Glyceraldehyde; H2O2; H2S; H2; indol; Nitrous oxide; NO; Propanal; (CH3)3NO; MTTL; Methane; CO; Methanol; N2; hn; n-Butanol; Acetone; 1,3-Propanediol; Butyrate; Sorbitol; L-Tyrosine; GLCN; NAD; Riboflavin; PAN.

Boundary reactions, cytosol, leaves the system: p-Cresol; Biomass.